One subsystem of SRR9275122.asm1 (Gibbons-Lab/2021_microbiome_course_data), a genome-scale metabolic model of an organism or community that the file does not name: 5 reactions and 3 genes.
The model file names no subsystems; reactions are grouped by the subsystem or pathway that their identifiers have in BiGG, VMH, KEGG or MetaCyc, so a group may be only a fragment of its pathway.

- 5-amino-1-(5-phospho-D-ribosyl)imidazole + 2 H+ -> 4-Amino-5-hydroxymethyl-2-methylpyrimidine + Glycolaldehyde + Phosphate in the cytosol. 4 amino 5 hydroxymethyl 2 methylpyrimidine synthetase, encoded by k141_107_1.
- H2O + Thiamin monophosphate -> Phosphate + Thiamin in the cytosol. Thiamin phosphatase (EC 3.1.3.2), no gene assigned.
- ATP + Thiamin -> AMP + H+ + Thiamine diphosphate in the cytosol. Thiamine diphosphokinase (EC 2.7.6.2), encoded by k141_90_21.
- H2O + Thiamin -> 4-Amino-5-hydroxymethyl-2-methylpyrimidine + 4-Methyl-5-(2-hydroxyethyl)-thiazole + H+ in the cytosol. Thiaminase (EC 3.5.99.2), no gene assigned.
- L-Cysteine + 1-deoxy-D-xylulose + Oxidized ferredoxin + L-Tyrosine -> 4-Hydroxy-benzyl alcohol + 4-Methyl-5-(2-hydroxyethyl)-thiazole + CO2 + Reduced ferredoxin + H2O + 2 H+ + Ammonium + Pyruvate in the cytosol. Thiazole synthesis from xylulose, encoded by k141_107_2.

Genes: k141_107_1, k141_107_2, k141_90_21

Subsystem: Thiamine metabolism